Nicotinate and nicotinamide metabolism in an organism or community that the file does not name
Subsystem of universe_draft (cdanielmachado/carveme), a genome-scale metabolic model of an organism or community that the file does not name. It holds 9 reactions.
The model file names no subsystems; reactions are grouped by the subsystem or pathway that their identifiers have in BiGG, VMH, KEGG or MetaCyc, so a group may be only a fragment of its pathway.

1. ATP:nicotinamide-nucleotide adenylyltransferase, nucleus, EC 2.7.7.18
   ATP + 2 H+ + NMN <=> Nicotinamide adenine dinucleotide + Diphosphate  (nucleus)

2. L-aspartate oxidase, EC 1.4.1.21
   L-Aspartate + Nicotinamide adenine dinucleotide <=> 2 H+ + Iminoaspartate + Nicotinamide adenine dinucleotide - reduced  (cytosol)

3. L-aspartate oxidase, EC 1.4.1.21
   L-Aspartate + Nicotinamide adenine dinucleotide phosphate <=> 2 H+ + Iminoaspartate + Nicotinamide adenine dinucleotide phosphate - reduced  (cytosol)

4. Deamido-NAD+:L-glutamine amido-ligase (AMP-forming), chloroplast, EC 6.3.5.1
   ATP + Deamino-NAD+ + L-Glutamine + H2O <=> AMP + L-Glutamate + 2 H+ + Nicotinamide adenine dinucleotide + Diphosphate  (chloroplast)

5. NADPH:NAD+ oxidoreductase, EC 1.6.1.3
   Nicotinamide adenine dinucleotide + Nicotinamide adenine dinucleotide phosphate - reduced <=> Nicotinamide adenine dinucleotide - reduced + Nicotinamide adenine dinucleotide phosphate  (mitochondria)

6. NAD+ phosphohydrolase, EC 3.6.1.9
   H2O + Nicotinamide adenine dinucleotide <=> AMP + 3 H+ + NMN  (cytosol)

7. ATP:nicotinamide-nucleotide adenylyltransferase, EC 2.7.7.18
   ATP + 2 H+ + NMN <=> Nicotinamide adenine dinucleotide + Diphosphate  (cytosol)

8. Nicotinamide phosphoribosyltransferase, EC 2.4.2.12
   NMN + Diphosphate <=> Nicotinamide + 5-Phospho-alpha-D-ribose 1-diphosphate  (cytosol)

9. NAPRTase, EC 2.4.2.11
   H+ + Nicotinate + 5-Phospho-alpha-D-ribose 1-diphosphate <=> Nicotinate D-ribonucleotide + Diphosphate  (cytosol)